One subsystem of Path2Models BMID000000142371, a genome-scale metabolic model of Pseudomonas stutzeri DSM 10701: 3 reactions and 5 genes.
The model assigns no subsystems; reactions are grouped by the KEGG pathway of their KEGG reaction, so a group may be only a fragment of its pathway. Arrows are two-way because the pipeline did not curate directions.

- H(+) + NADH(2-) + 5-methyl-3-oxo-4-hexenoyl-CoA <-> 3-hydroxy-5-methylhex-4-enoyl-CoA + NAD(+) in the intracellular. 3-hydroxy-5-methylhex-4-enoyl-CoA:NAD+ oxidoreductase (EC 1.1.1.35), encoded by PSJM300_06755. KEGG R08094.
- H2O + (2E)-5-methylhexa-2,4-dienoyl-CoA <-> 3-hydroxy-5-methylhex-4-enoyl-CoA in the intracellular. 3-hydroxy-5-methylhex-4-enoyl-CoA hydro-lyase (EC 4.2.1.-, 4.2.1.17), encoded by PSJM300_06730 or PSJM300_06755 or PSJM300_10200. KEGG R08093.
- 4 H(+) + acetate + 7-methyl-3-oxooct-6-enoyl-CoA OK <-> 4 H(+) + 3-hydroxy-3-(4-methylpent-3-en-1-yl)glutaryl-CoA(5-) in the intracellular. 3-hydroxy-3-(4-methylpent-3-en-1-yl)glutaryl-CoA acetate-lyase (7-methyl-3-oxooct-6-enoyl-CoA-forming) (EC 4.1.3.26, 4.1.3.4), encoded by PSJM300_06640 or PSJM300_09970. KEGG R08090.

Subsystem: Geraniol degradation